AGORA2 Staphylococcus aureus subsp aureus CIG1770, a genome-scale metabolic model of Staphylococcus aureus subsp aureus CIG1770: subsystems with one or two reactions

Polycyclic aromatic hydrocarbon degradation
- 1-Hydroxy-2-naphthoate + 2 H+ + NADH + O2 → 1,2-Naphthalenediol + CO2 + H2O + NAD+ in the cytosol. Salicylate hydroxylase (EC 1.14.13.1), encoded by DH46_RS04500.
- H+ + NADH + O2 + Salicylic acid, o-Hydroxybenzoic acid → Catechol + CO2 + H2O + NAD+ in the cytosol. salicylate,NADH:oxygen oxidoreductase (1-hydroxylating, decarboxylating) (EC 1.14.13.1), encoded by DH46_RS04500.

Benzoate degradation
- 2-Hydroxymuconate ⇌ 4-Oxalocrotonate in the cytosol. 4-oxalocrotonate tautomerase (EC 5.3.2.6), encoded by DH46_RS13595.

Aminobenzoate degradation
- 4-nitrophenyl phosphate(2-) + H2O → H+ + phosphate + 4-Hydroxynitrobenzene, p-Nitrophenol in the cytosol. 4-Nitrophenyl phosphate phosphohydrolase (EC 3.1.3.1, 3.1.3.2, 3.1.3.41), encoded by DH46_RS06285.
- Benzamide + H2O → benzoate + Ammonium in the cytosol. Acylamide aminohydrolase (EC 3.5.1.4), encoded by DH46_RS17790.

Methane metabolism
- formaldehyde + D-ribulose 5-phosphate(2-) ⇌ D-arabino-6-Phospho-hex-3-ulose in the cytosol. D-arabino-3-Hexulose 6-phosphate formaldehyde-lyase (EC 4.1.2.43), encoded by DH46_RS09600.
- D-arabino-6-Phospho-hex-3-ulose ⇌ D-Fructose 6-phosphate in the cytosol. 6-phospho-3-hexuloisomerase (EC 5.3.1.27), encoded by DH46_RS09605.

Oxidative phosphorylation
- 4 H+ [cytosol] + 0.5 O2 [cytosol] + Ubiquinol-8 [cytosol] → H2O [cytosol] + 4 H+ [extracellular space] + Ubiquinone-8 [cytosol]. Cytochrome Cbb3 oxidase (Ubiquinol) (EC 1.10.3.10), encoded by 931449.3.1550_10.peg or 931449.3.1551_9.peg or 931449.3.1552_11.peg or 931449.3.1553_12.peg.
- H2O + Diphosphate → H+ + 2 phosphate in the cytosol. Inorganic Diphosphatase (EC 3.6.1.1), encoded by DH46_RS17205.

tRNA Charging
- L-Glutamyl-tRNA(Glu) + H+ + NADPH → L-Glutamate 1-semialdehyde + NADP+ + tRNA (Glu) in the cytosol. glutamyl-tRNA reductase (EC 1.2.1.70), encoded by DH46_RS15505.
- ATP + L-glutamate + tRNA (Glu) → AMP + L-Glutamyl-tRNA(Glu) + Diphosphate in the cytosol. Glutamyl-tRNA synthetase (EC 6.1.1.17), encoded by DH46_RS09390.

Miscellaneous
- CO2 + H2O ⇌ H+ + Bicarbonate in the cytosol. Carboxylic Acid Dissociation (EC 4.2.1.1), no gene assigned.

Selenoamino acid metabolism
- H2O + selenomethionine ⇌ 2-Oxobutanoate + Methaneselenol + Ammonium in the cytosol. Cystathionine Gamma-Lyase (EC 4.4.1.1), encoded by 931449.3.1005.peg.

Biosynthesis of siderophore group nonribosomal peptides
- H2O + Isochorismate → 2,3-Dihydro-2,3-dihydroxybenzoate + Pyruvate in the cytosol. isochorismatase (EC 3.3.2.1), encoded by DH46_RS06395.

Nitrogen metabolism
- NADH + 2 Nitric oxide + 2 O2 → H+ + NAD+ + 2 Nitrate in the cytosol. nitric oxide dioxygenase (EC 1.14.12.17), encoded by 931449.3.795_87.peg.
- NADPH + 2 Nitric oxide + 2 O2 → H+ + NADP+ + 2 Nitrate in the cytosol. nitric oxide dioxygenase (EC 1.14.12.17), encoded by 931449.3.795_87.peg.

Lipoate metabolism
- ATP + Lipoate ⇌ lipoyl-AMP(1-) + Diphosphate in the cytosol. RE1944 (EC 2.3.1.65), encoded by DH46_RS11690 or DH46_RS08230.

Sulfur metabolism
- 5 H+ + 3 NADPH + Sulfite → 3 H2O + Hydrogen sulfide + 3 NADP+ in the cytosol. sulfite reductase (NADPH2) (EC 1.8.1.2), encoded by 931449.3.476_15.peg.
- H+ + NADPH + Oxidized thioredoxin ⇌ NADP+ + Reduced thioredoxin in the cytosol. Thioredoxin reductase (EC 1.8.1.9), encoded by DH46_RS04845 or DH46_RS10665 or DH46_RS14240.

Others
- H2O + Peptide-L-methionine + Oxidized thioredoxin ⇌ Peptide-L-methionine (R)-S-oxide + Reduced thioredoxin in the cytosol. Peptide-methionine thioredoxin-disulfide S-oxidoreductase, encoded by DH46_RS13930.